Shigellosis - Yersinia pestis Antiqua (biovar Antiqua)
KEGG pathway ypa05131
Organism: Yersinia pestis Antiqua (biovar Antiqua) (Prokaryotes > Bacteria > Enterobacteria > Yersinia)
Genes are placed on KEGG's reference pathway by orthology. The organism may not use every step.
Class: Human Diseases > Infectious disease: bacterial

Genes:
  YPA_1218: thermoregulated motility protein [K02406]
  YPA_3051: putative flagellin [K02406]
  YPA_3052: putative flagellin [K02406]
  YPA_3053: putative flagellin [K02406]
  YPA_4023: putative type III secretion apparatus [K03221]
  YPA_CD0010: type III secretion protein [K03221]
  YPA_0142: putative fimbrial protein [K07345]
  YPA_1300: fimbrial protein [K07345]
  YPA_1811: putative fimbrial protein [K07345]
  YPA_1814: putative fimbrial protein [K07345]
  YPA_2131: fimbrial protein [K07345]
  YPA_2136: frimbrial protein [K07345]
